One subsystem of AGORA2 Helicobacter pylori F57, a genome-scale metabolic model of Helicobacter pylori F57, version 2.01: 7 reactions and 8 genes.
Reactions are grouped by the subsystem they have in other AGORA2 strains.

1. glutamate racemase, EC 5.1.1.3
   D-Glutamate ⇌ L-glutamate  (cytoplasm)
   Genes: 866346.4.619.peg
   MetaNetX MNXR31606

2. ATP:L-glutamate 1-phosphotransferase
   ATP + L-glutamate + H+ ⇌ ADP + L-Glutamyl 1-phosphate  (cytoplasm)
   Genes: WP_000880012.1 or HPF57_RS00305

3. Glutamine Synthetase, EC 6.3.1.2
   ATP + L-glutamate + Ammonium → ADP + L-glutamine + H+ + phosphate  (cytoplasm)
   Genes: 866346.4.578_18.peg
   Rhea 16172; KEGG R00253; MetaNetX MNXR100024

4. Glutamate Decarboxylase, EC 4.1.1.15
   L-glutamate + H+ → 4-Aminobutanoate + CO2  (cytoplasm)
   Genes: HPF57_RS05065 or WP_001158596.1
   Rhea 17788; KEGG R00261; MetaNetX MNXR95942

5. glutamate dehydrogenase (NADP), EC 1.4.1.4
   L-glutamate + H2O + NADP+ ⇌ 2-Oxoglutarate + H+ + NADPH + Ammonium  (cytoplasm)
   Genes: 866346.4.1115_8.peg
   MetaNetX MNXR82980

6. 1-pyrroline-5-carboxylate dehydrogenase, EC 1.5.1.12
   1-Pyrroline-5-carboxylate + 2 H2O + NAD+ → L-glutamate + H+ + NADH  (cytoplasm)
   Genes: HPF57_RS00340
   MetaNetX MNXR69619

7. 1-pyrroline-5-carboxylate dehydrogenase, EC 1.5.1.12
   L-Glutamate 5-semialdehyde + H2O + NAD+ → L-glutamate + 2 H+ + NADH  (cytoplasm)
   Genes: HPF57_RS00340
   MetaNetX MNXR32297

Subsystem: Glutamate metabolism